Carbon metabolism - Arthrobacter jinronghuae
KEGG pathway ajr01200
Organism: Arthrobacter jinronghuae (Prokaryotes > Bacteria > Actinomycetota > Arthrobacter)
Genes are placed on KEGG's reference pathway by orthology. The organism may not use every step.
Only part of this genome's gene assignments is listed here.
Class: Pathway map

Carbon metabolism is the most basic aspect of life. This map presents an overall view of central carbon metabolism, where the number of carbons is shown for each compound denoted by a circle, excluding a cofactor (CoA, CoM, THF, or THMPT) that is replaced by an asterisk. The map contains carbon utilization pathways of glycolysis (map00010), pentose phosphate pathway (map00030), and citrate cycle (map00020), and six known carbon fixation pathways (map00710 and map00720) as well as some pathways of methane metabolism (map00680). The six carbon fixation pathways are: (1) reductive pentose phosphate cycle (Calvin cycle) in plants and cyanobacteria that perform oxygenic photosynthesis, (2) reductive citrate cycle in photosynthetic green sulfur bacteria and some chemolithoautotrophs, (3) 3-hydroxypropionate bi-cycle in photosynthetic green nonsulfur bacteria, two variants of 4-hydroxybutyrate pathways in Crenarchaeota called (4) hydroxypropionate-hydroxybutyrate cycle and (5) dicarboxylate-hydroxybutyrate cycle, and (6) reductive acetyl-CoA pathway in methanogenic bacteria.

## Pentose phosphate pathway (Pentose phosphate cycle) (module M00004, complete in this genome)
1) beta-D-Glucose 6-phosphate => D-Glucono-1,5-lactone 6-phosphate. beta-D-Glucose 6-phosphate + NADP+ <=> D-Glucono-1,5-lactone 6-phosphate + NADPH + H+ (R02736, EC 1.1.1.363, 1.1.1.49). Catalysed by glucose-6-phosphate 1-dehydrogenase: zwf (N2K98_08965). Alternatively: beta-D-Glucose 6-phosphate + NAD+ <=> D-Glucono-1,5-lactone 6-phosphate + NADH + H+ (R10907, EC 1.1.1.363). Catalysed by glucose-6-phosphate 1-dehydrogenase: zwf.
2) D-Glucono-1,5-lactone 6-phosphate => 6-Phospho-D-gluconate. D-Glucono-1,5-lactone 6-phosphate + H2O <=> 6-Phospho-D-gluconate (R02035, EC 3.1.1.31). Catalysed by 6-phosphogluconolactonase: pgl (N2K98_08955).
3) 6-Phospho-D-gluconate => D-Ribulose 5-phosphate. 6-Phospho-D-gluconate + NADP+ <=> D-Ribulose 5-phosphate + CO2 + NADPH + H+ (R01528, EC 1.1.1.44). Catalysed by 6-phosphogluconate dehydrogenase: gndA (N2K98_10840). Alternatively: 6-Phospho-D-gluconate + NAD+ <=> D-Ribulose 5-phosphate + CO2 + NADH + H+ (R10221, EC 1.1.1.343). Catalysed by 6-phosphogluconate dehydrogenase: gndA.
4) D-Ribulose 5-phosphate <=> D-Xylulose 5-phosphate (R01529, EC 5.1.3.1). Catalysed by ribulose-phosphate 3-epimerase: rpe (N2K98_07725).
5) From the product of step 3: D-Ribulose 5-phosphate <=> D-Ribose 5-phosphate. D-Ribose 5-phosphate <=> D-Ribulose 5-phosphate (R01056, EC 5.3.1.6). Catalysed by ribose 5-phosphate isomerase B: N2K98_09690, N2K98_10655.
6) D-Ribose 5-phosphate + D-Xylulose 5-phosphate <=> Sedoheptulose 7-phosphate + D-Glyceraldehyde 3-phosphate. Sedoheptulose 7-phosphate + D-Glyceraldehyde 3-phosphate <=> D-Ribose 5-phosphate + D-Xylulose 5-phosphate (R01641, EC 2.2.1.1). Catalysed by transketolase: tkt (N2K98_08980).
7) Sedoheptulose 7-phosphate + D-Glyceraldehyde 3-phosphate <=> D-Erythrose 4-phosphate + D-Fructose 6-phosphate (R08575, EC 2.2.1.2). Catalysed by transaldolase: tal (N2K98_08975).
8) D-Erythrose 4-phosphate + D-Xylulose 5-phosphate <=> D-Fructose 6-phosphate + D-Glyceraldehyde 3-phosphate. D-Fructose 6-phosphate + D-Glyceraldehyde 3-phosphate <=> D-Erythrose 4-phosphate + D-Xylulose 5-phosphate (R01067, EC 2.2.1.1). Catalysed by transketolase: tkt.
9) D-Fructose 6-phosphate <=> alpha-D-Glucose 6-phosphate. alpha-D-Glucose 6-phosphate <=> D-Fructose 6-phosphate (R13199, EC 5.3.1.9). Catalysed by glucose-6-phosphate isomerase: N2K98_08970.
10) alpha-D-Glucose 6-phosphate <=> beta-D-Glucose 6-phosphate (R02739, EC 5.3.1.9). Catalysed by glucose-6-phosphate isomerase: N2K98_08970.

## Glycolysis (Embden-Meyerhof pathway), glucose => pyruvate (module M00001, complete in this genome)
1) alpha-D-Glucose => alpha-D-Glucose 6-phosphate. ATP + alpha-D-Glucose <=> ADP + alpha-D-Glucose 6-phosphate (R01786, EC 2.7.1.2). Catalysed by glucokinase: N2K98_06740. Alternatively: Polyphosphate + alpha-D-Glucose <=> Polyphosphate + alpha-D-Glucose 6-phosphate (R02189, EC 2.7.1.63). Catalysed by polyphosphate glucokinase: N2K98_06915.
2) alpha-D-Glucose 6-phosphate <=> D-Fructose 6-phosphate. Reaction R13199 (N2K98_08970), as in step 9 of module M00004.
3) D-Fructose 6-phosphate => D-Fructose 1,6-bisphosphate. ATP + D-Fructose 6-phosphate <=> ADP + D-Fructose 1,6-bisphosphate (R00756, EC 2.7.1.11). Catalysed by ATP-dependent phosphofructokinase / diphosphate-dependent phosphofructokinase: N2K98_13565.
4) D-Fructose 1,6-bisphosphate <=> Glycerone phosphate + D-Glyceraldehyde 3-phosphate (R01068, EC 4.1.2.13). Catalysed by fructose-bisphosphate aldolase, class II: fbaA (N2K98_00850), N2K98_06555.
5) Glycerone phosphate <=> D-Glyceraldehyde 3-phosphate. D-Glyceraldehyde 3-phosphate <=> Glycerone phosphate (R01015, EC 5.3.1.1). Catalysed by triosephosphate isomerase (TIM): tpiA (N2K98_08945).
6) D-Glyceraldehyde 3-phosphate <=> 3-Phospho-D-glyceroyl phosphate. D-Glyceraldehyde 3-phosphate + Orthophosphate + NAD+ <=> 3-Phospho-D-glyceroyl phosphate + NADH + H+ (R01061, EC 1.2.1.12). Catalysed by glyceraldehyde 3-phosphate dehydrogenase (phosphorylating): gap (N2K98_08935), N2K98_10790, gap (N2K98_16830).
7) 3-Phospho-D-glyceroyl phosphate <=> 3-Phospho-D-glycerate. ATP + 3-Phospho-D-glycerate <=> ADP + 3-Phospho-D-glyceroyl phosphate (R01512, EC 2.7.2.3). Catalysed by phosphoglycerate kinase: N2K98_08940.
8) 3-Phospho-D-glycerate <=> 2-Phospho-D-glycerate. 2-Phospho-D-glycerate <=> 3-Phospho-D-glycerate (R01518, EC 5.4.2.11). Catalysed by 2,3-bisphosphoglycerate-dependent phosphoglycerate mutase: N2K98_02280.
9) 2-Phospho-D-glycerate <=> Phosphoenolpyruvate. 2-Phospho-D-glycerate <=> Phosphoenolpyruvate + H2O (R00658, EC 4.2.1.11). Catalysed by enolase 1/2/3: eno (N2K98_04335).
10) Phosphoenolpyruvate => Pyruvate. ATP + Pyruvate <=> ADP + Phosphoenolpyruvate (R00200, EC 2.7.1.40). Catalysed by pyruvate kinase: pyk (N2K98_08145).

## Citrate cycle (TCA cycle, Krebs cycle) (module M00009, complete in this genome)
1) Acetyl-CoA + Oxaloacetate <=> Citrate. Citrate + CoA <=> Acetyl-CoA + H2O + Oxaloacetate (R00351, EC 2.3.3.1). Catalysed by citrate synthase: N2K98_06525, N2K98_12745.
2) Citrate => Isocitrate. Citrate <=> cis-Aconitate + H2O (R01325, EC 4.2.1.3). Catalysed by aconitate hydratase: N2K98_07280. Then: Isocitrate <=> cis-Aconitate + H2O (R01900, EC 4.2.1.3). Catalysed by aconitate hydratase: N2K98_07280. Alternatively: Citrate <=> Isocitrate (R01324, EC 4.2.1.3). Catalysed by aconitate hydratase: N2K98_07280.
3) Isocitrate => 2-Oxoglutarate. Isocitrate + NADP+ <=> Oxalosuccinate + NADPH + H+ (R01899, EC 1.1.1.42). Catalysed by isocitrate dehydrogenase: N2K98_04120. Then: Oxalosuccinate <=> 2-Oxoglutarate + CO2 (R00268, EC 1.1.1.42). Catalysed by isocitrate dehydrogenase: N2K98_04120. Alternatively: Isocitrate + NADP+ <=> 2-Oxoglutarate + CO2 + NADPH + H+ (R00267, EC 1.1.1.42). Catalysed by isocitrate dehydrogenase: N2K98_04120.
4) 2-Oxoglutarate + Enzyme N6-(lipoyl)lysine => [Dihydrolipoyllysine-residue succinyltransferase] S-succinyldihydrolipoyllysine. 2-Oxoglutarate + Thiamin diphosphate <=> 3-Carboxy-1-hydroxypropyl-ThPP + CO2 (R00621, EC 1.2.4.2). Catalysed by multifunctional 2-oxoglutarate metabolism enzyme: N2K98_11930. Then: 3-Carboxy-1-hydroxypropyl-ThPP + Enzyme N6-(lipoyl)lysine <=> [Dihydrolipoyllysine-residue succinyltransferase] S-succinyldihydrolipoyllysine + Thiamin diphosphate (R03316, EC 1.2.4.2). Catalysed by multifunctional 2-oxoglutarate metabolism enzyme: N2K98_11930. Alternatively: 2-Oxoglutarate + Enzyme N6-(lipoyl)lysine <=> [Dihydrolipoyllysine-residue succinyltransferase] S-succinyldihydrolipoyllysine + CO2 (R01700, EC 1.2.4.2). Catalysed by multifunctional 2-oxoglutarate metabolism enzyme: N2K98_11930.
5) [Dihydrolipoyllysine-residue succinyltransferase] S-succinyldihydrolipoyllysine => Succinyl-CoA + Enzyme N6-(dihydrolipoyl)lysine. Succinyl-CoA + Enzyme N6-(dihydrolipoyl)lysine <=> CoA + [Dihydrolipoyllysine-residue succinyltransferase] S-succinyldihydrolipoyllysine (R02570, EC 2.3.1.61). Catalysed by multifunctional 2-oxoglutarate metabolism enzyme: N2K98_11930.
6) Enzyme N6-(dihydrolipoyl)lysine => Enzyme N6-(lipoyl)lysine. Enzyme N6-(dihydrolipoyl)lysine + NAD+ <=> Enzyme N6-(lipoyl)lysine + NADH + H+ (R07618, EC 1.8.1.4). Catalysed by dihydrolipoyl dehydrogenase: lpdA (N2K98_07105), lpdA (N2K98_08650).
7) Succinyl-CoA <=> Succinate. ATP + Succinate + CoA <=> ADP + Orthophosphate + Succinyl-CoA (R00405, EC 6.2.1.5). Catalysed by succinyl-CoA synthetase alpha subunit: sucD (N2K98_02855); succinyl-CoA synthetase beta subunit: sucC (N2K98_02850). Alternatively: Succinyl-CoA + Acetate <=> Acetyl-CoA + Succinate (R10343, EC 2.8.3.18). Catalysed by succinyl-CoA:acetate CoA-transferase: N2K98_02625.
8) Succinate <=> Fumarate. Quinone + Succinate <=> Hydroquinone + Fumarate (R02164, EC 1.3.5.1). Catalysed by succinate dehydrogenase flavoprotein subunit: sdhA (N2K98_04265); succinate dehydrogenase iron-sulfur subunit: N2K98_04260; succinate dehydrogenase cytochrome b subunit: sdhC (N2K98_04275).
9) Fumarate <=> (S)-Malate. (S)-Malate <=> Fumarate + H2O (R01082, EC 4.2.1.2). Catalysed by fumarate hydratase, class II: N2K98_04490.
10) (S)-Malate => Oxaloacetate. (S)-Malate + Quinone <=> Oxaloacetate + Hydroquinone (R00361, EC 1.1.5.4). Catalysed by malate dehydrogenase (quinone): N2K98_11455.

## Glycine cleavage system (module M00621, complete in this genome)
1) Glycine + Lipoylprotein <=> [Protein]-S8-aminomethyldihydrolipoyllysine + CO2 (R03425, EC 1.4.4.2). Catalysed by glycine cleavage system P protein (glycine dehydrogenase): gcvP (N2K98_16380).
2) [Protein]-S8-aminomethyldihydrolipoyllysine + Tetrahydrofolate <=> Dihydrolipoylprotein + 5,10-Methylenetetrahydrofolate + Ammonia (R04125, EC 2.1.2.10). Catalysed by glycine cleavage system T protein (aminomethyltransferase): gcvT (N2K98_16375).
3) Dihydrolipoylprotein => Lipoylprotein. Dihydrolipoylprotein + NAD+ <=> Lipoylprotein + NADH + H+ (R03815, EC 1.8.1.4). Catalysed by dihydrolipoyl dehydrogenase: lpdA.
4) From the substrate of step 2: Glycine + Tetrahydrofolate => Ammonia + 5,10-Methylenetetrahydrofolate. Glycine + Tetrahydrofolate + NAD+ <=> 5,10-Methylenetetrahydrofolate + Ammonia + CO2 + NADH + H+ (R01221, EC 1.4.1.27). Catalysed by glycine cleavage system P protein (glycine dehydrogenase): gcvP; dihydrolipoyl dehydrogenase: lpdA; glycine cleavage system T protein (aminomethyltransferase): gcvT; glycine cleavage system H protein: gcvH (N2K98_16370).

## Serine biosynthesis, glycerate-3P => serine (module M00020, complete in this genome)
1) 3-Phospho-D-glycerate => 3-Phosphonooxypyruvate. 3-Phospho-D-glycerate + NAD+ <=> 3-Phosphonooxypyruvate + NADH + H+ (R01513, EC 1.1.1.95). Catalysed by D-3-phosphoglycerate dehydrogenase / 2-oxoglutarate reductase: serA (N2K98_11345).
2) 3-Phosphonooxypyruvate => O-Phospho-L-serine. O-Phospho-L-serine + 2-Oxoglutarate <=> 3-Phosphonooxypyruvate + L-Glutamate (R04173, EC 2.6.1.52). Catalysed by phosphoserine aminotransferase: serC (N2K98_02760).
3) O-Phospho-L-serine => L-Serine. O-Phospho-L-serine + H2O <=> L-Serine + Orthophosphate (R00582, EC 3.1.3.3). Catalysed by phosphoserine phosphatase: serB (N2K98_09095).

## Cysteine biosynthesis, serine => cysteine (module M00021, complete in this genome)
1) L-Serine => O-Acetyl-L-serine. L-Serine + Acetyl-CoA <=> O-Acetyl-L-serine + CoA (R00586, EC 2.3.1.30). Catalysed by serine O-acetyltransferase: cysE (N2K98_10835).
2) O-Acetyl-L-serine + Hydrogen sulfide => L-Cysteine. O-Acetyl-L-serine + Hydrogen sulfide <=> L-Cysteine + Acetate (R00897, EC 2.5.1.47). Catalysed by cysteine synthase: N2K98_02510, cysK (N2K98_10830).

## Phosphate acetyltransferase-acetate kinase pathway, acetyl-CoA => acetate (module M00579, complete in this genome)
1) Acetyl-CoA <=> Acetyl phosphate. Acetyl-CoA + Orthophosphate <=> CoA + Acetyl phosphate (R00230, EC 2.3.1.8). Catalysed by phosphate acetyltransferase: pta (N2K98_00710).
2) Acetyl phosphate <=> Acetate. ATP + Acetate <=> ADP + Acetyl phosphate (R00315, EC 2.7.2.1). Catalysed by acetate kinase: N2K98_00705.

## Reductive pentose phosphate cycle (Calvin cycle) (module M00165, partly present)
1) CO2 + D-Ribulose 1,5-bisphosphate => 3-Phospho-D-glycerate. Reaction R00024.
2) 3-Phospho-D-glycerate <=> 3-Phospho-D-glyceroyl phosphate. Reaction R01512 (N2K98_08940), as in step 7 of module M00001.
3) 3-Phospho-D-glyceroyl phosphate <=> D-Glyceraldehyde 3-phosphate. Reaction R01061 (gap, N2K98_10790), as in step 6 of module M00001.
4) D-Glyceraldehyde 3-phosphate <=> Glycerone phosphate. Reaction R01015 (tpiA), as in step 5 of module M00001.
5) D-Glyceraldehyde 3-phosphate + Glycerone phosphate <=> D-Fructose 1,6-bisphosphate. Reaction R01068 (fbaA, N2K98_06555), as in step 4 of module M00001.
6) D-Fructose 1,6-bisphosphate => D-Fructose 6-phosphate. D-Fructose 1,6-bisphosphate + H2O <=> D-Fructose 6-phosphate + Orthophosphate (R00762, EC 3.1.3.11). Catalysed by fructose-1,6-bisphosphatase II: glpX (N2K98_04505).
7) D-Fructose 6-phosphate + D-Glyceraldehyde 3-phosphate <=> D-Erythrose 4-phosphate + D-Xylulose 5-phosphate. Reaction R01067 (tkt), as in step 8 of module M00004.
8) D-Erythrose 4-phosphate + Glycerone phosphate => Sedoheptulose 1,7-bisphosphate. Sedoheptulose 1,7-bisphosphate <=> Glycerone phosphate + D-Erythrose 4-phosphate (R01829, EC 4.1.2.13). Catalysed by fructose-bisphosphate aldolase, class II: fbaA, N2K98_06555.
9) From the product of step 7: D-Erythrose 4-phosphate + D-Fructose 6-phosphate <=> Sedoheptulose 7-phosphate + D-Glyceraldehyde 3-phosphate. Reaction R08575 (tal), as in step 7 of module M00004.
10) From the product of step 8: Sedoheptulose 1,7-bisphosphate => Sedoheptulose 7-phosphate. Reaction R01845.
11) Sedoheptulose 7-phosphate + D-Glyceraldehyde 3-phosphate <=> D-Ribose 5-phosphate + D-Xylulose 5-phosphate. Reaction R01641 (tkt), as in step 6 of module M00004.
12) D-Ribose 5-phosphate <=> D-Ribulose 5-phosphate. Reaction R01056 (N2K98_09690, N2K98_10655), as in step 5 of module M00004.
13) From the product of step 11: D-Xylulose 5-phosphate <=> D-Ribulose 5-phosphate. Reaction R01529 (rpe), as in step 4 of module M00004.
14) D-Ribulose 5-phosphate => D-Ribulose 1,5-bisphosphate. Reaction R01523.

## Semi-phosphorylative Entner-Doudoroff pathway, gluconate => glycerate-3P (module M00308, partly present)
1) D-Gluconic acid => 2-Dehydro-3-deoxy-D-gluconate. Reaction R01538.
2) 2-Dehydro-3-deoxy-D-gluconate => 2-Dehydro-3-deoxy-6-phospho-D-gluconate. ATP + 2-Dehydro-3-deoxy-D-gluconate <=> ADP + 2-Dehydro-3-deoxy-6-phospho-D-gluconate (R01541, EC 2.7.1.45). Catalysed by 2-dehydro-3-deoxygluconokinase: N2K98_03295, N2K98_13115.
3) 2-Dehydro-3-deoxy-6-phospho-D-gluconate <=> D-Glyceraldehyde 3-phosphate + Pyruvate (R05605, EC 4.1.2.14). Catalysed by 2-dehydro-3-deoxyphosphogluconate aldolase / (4S)-4-hydroxy-2-oxoglutarate aldolase: N2K98_03300, N2K98_05260, N2K98_13120.
4) D-Glyceraldehyde 3-phosphate <=> 3-Phospho-D-glyceroyl phosphate. Reaction R01061 (gap, N2K98_10790), as in step 6 of module M00001.
5) 3-Phospho-D-glyceroyl phosphate <=> 3-Phospho-D-glycerate. Reaction R01512 (N2K98_08940), as in step 7 of module M00001.

## Glyoxylate cycle (module M00012, partly present)
1) Acetyl-CoA + Oxaloacetate <=> Citrate. Reaction R00351 (N2K98_06525, N2K98_12745), as in step 1 of module M00009.
2) Citrate => cis-Aconitate. Reaction R01325 (N2K98_07280), as in step 2 of module M00009.
3) cis-Aconitate => Isocitrate. Reaction R01900 (N2K98_07280), as in step 2 of module M00009.
4) Isocitrate => Glyoxylate. Isocitrate <=> Succinate + Glyoxylate (R00479, EC 4.1.3.1). Catalysed by isocitrate/methylisocitrate lyase: aceA (N2K98_01585).
5) Acetyl-CoA + Glyoxylate <=> (S)-Malate. (S)-Malate + CoA <=> Acetyl-CoA + H2O + Glyoxylate (R00472, EC 2.3.3.9). Catalysed by malate synthase: aceB (N2K98_01580), aceB (N2K98_16420).
6) (S)-Malate <=> Oxaloacetate. Reaction R00342.

## Further reactions
  Acetyl-CoA => Malonyl-CoA. ATP + Acetyl-CoA + HCO3- <=> ADP + Orthophosphate + Malonyl-CoA (R00742, EC 6.4.1.2). Catalysed by acetyl-CoA/propionyl-CoA/long-chain acyl-CoA carboxylase, biotin carboxylase, biotin carboxyl carrier protein: N2K98_03180, N2K98_05010.
  Propanoyl-CoA => (S)-Methylmalonyl-CoA. ATP + Propanoyl-CoA + HCO3- <=> ADP + Orthophosphate + (S)-Methylmalonyl-CoA (R01859, EC 6.4.1.3). Catalysed by acetyl-CoA/propionyl-CoA/long-chain acyl-CoA carboxylase, biotin carboxylase, biotin carboxyl carrier protein: N2K98_03180, N2K98_05010; propionyl-CoA/long-chain acyl-CoA carboxylase carboxyl transferase subunit: N2K98_05040.
  Acetoacetyl-CoA <=> Acetyl-CoA. 2 Acetyl-CoA <=> CoA + Acetoacetyl-CoA (R00238, EC 2.3.1.9). Catalysed by acetyl-CoA C-acetyltransferase: N2K98_07465, N2K98_09175, N2K98_13490, N2K98_15080.
  Pyruvate => Oxaloacetate. ATP + Pyruvate + HCO3- <=> ADP + Orthophosphate + Oxaloacetate (R00344, EC 6.4.1.1). Catalysed by pyruvate carboxylase: N2K98_06725.
  Hydrogen peroxide => Oxygen. 2 Hydrogen peroxide <=> Oxygen + 2 H2O (R00009, EC 1.11.1.6). Catalysed by catalase: N2K98_00740, N2K98_04040, N2K98_13800.
  Glycine => L-Serine. 5,10-Methylenetetrahydrofolate + Glycine + H2O <=> Tetrahydrofolate + L-Serine (R00945, EC 2.1.2.1). Catalysed by glycine hydroxymethyltransferase: N2K98_04205, N2K98_16365.
  Acetate => Acetyl-CoA. ATP + Acetate + CoA <=> AMP + Diphosphate + Acetyl-CoA (R00235, EC 6.2.1.1). Catalysed by acetyl-CoA synthetase: acs (N2K98_00945), acs (N2K98_14470), N2K98_15250.
  Formate + Tetrahydrofolate => 10-Formyltetrahydrofolate. Tetrahydrofolate + Formate + ATP <=> ADP + Orthophosphate + 10-Formyltetrahydrofolate (R00943, EC 6.3.4.3). Catalysed by formate--tetrahydrofolate ligase: N2K98_17080.
  10-Formyltetrahydrofolate => 5,10-Methenyltetrahydrofolate. 5,10-Methenyltetrahydrofolate + H2O <=> 10-Formyltetrahydrofolate + H+ (R01655, EC 3.5.4.9). Catalysed by methylenetetrahydrofolate dehydrogenase (NADP+) / methenyltetrahydrofolate cyclohydrolase: N2K98_04210.
  5,10-Methenyltetrahydrofolate => 5,10-Methylenetetrahydrofolate. 5,10-Methylenetetrahydrofolate + NADP+ <=> 5,10-Methenyltetrahydrofolate + NADPH (R01220, EC 1.5.1.5). Catalysed by methylenetetrahydrofolate dehydrogenase (NADP+) / methenyltetrahydrofolate cyclohydrolase: N2K98_04210.
  5,10-Methylenetetrahydrofolate => 5-Methyltetrahydrofolate. 5-Methyltetrahydrofolate + NAD+ <=> 5,10-Methylenetetrahydrofolate + NADH + H+ (R07168, EC 1.5.1.54). Catalysed by methylenetetrahydrofolate reductase (NADH): N2K98_03885.
  Propanoyl-CoA => Propenoyl-CoA. Propanoyl-CoA + Oxygen <=> Propenoyl-CoA + Hydrogen peroxide (R12356, EC 1.3.3.6). Catalysed by acyl-CoA oxidase: N2K98_09165.
  3-Oxopropanoate => Acetyl-CoA. 3-Oxopropanoate + CoA + NAD+ <=> Acetyl-CoA + CO2 + NADH + H+ (R00705, EC 1.2.1.18, 1.2.1.27). Catalysed by malonate-semialdehyde dehydrogenase (acetylating) / methylmalonate-semialdehyde dehydrogenase: N2K98_11960.
  3-Oxopropanoate => Acetyl-CoA. 3-Oxopropanoate + CoA + NADP+ <=> Acetyl-CoA + CO2 + NADPH + H+ (R00706, EC 1.2.1.18). Catalysed by malonate-semialdehyde dehydrogenase (acetylating) / methylmalonate-semialdehyde dehydrogenase: N2K98_11960.
  D-arabino-Hex-3-ulose 6-phosphate <=> D-Fructose 6-phosphate (R05339, EC 5.3.1.27). Catalysed by 6-phospho-3-hexuloisomerase: N2K98_09680.
  D-Ribose 5-phosphate <=> 5-Phospho-alpha-D-ribose 1-diphosphate. ATP + D-Ribose 5-phosphate <=> AMP + 5-Phospho-alpha-D-ribose 1-diphosphate (R01049, EC 2.7.6.1). Catalysed by ribose-phosphate pyrophosphokinase: N2K98_04685, N2K98_10390.
  2-Methylcitrate => (Z)-But-2-ene-1,2,3-tricarboxylate. 2-Methylcitrate <=> (Z)-But-2-ene-1,2,3-tricarboxylate + H2O (R04424, EC 4.2.1.79). Catalysed by 2-methylcitrate dehydratase: N2K98_06535.
  Pyruvate => Acetyl-CoA. Pyruvate + CoA + NAD+ <=> Acetyl-CoA + CO2 + NADH + H+ (R00209, EC 1.2.1.104). Catalysed by pyruvate dehydrogenase E1 component: aceE (N2K98_10870); dihydrolipoyl dehydrogenase: lpdA; pyruvate dehydrogenase E2 component (dihydrolipoyllysine-residue acetyltransferase): sucB (N2K98_07100).
  Butanoyl-CoA => Crotonoyl-CoA. Butanoyl-CoA + FAD <=> FADH2 + Crotonoyl-CoA (R01175, EC 1.3.3.6). Catalysed by acyl-CoA oxidase: N2K98_09165.
  (S)-3-Hydroxybutanoyl-CoA <=> Acetoacetyl-CoA. (S)-3-Hydroxybutanoyl-CoA + NADP+ <=> Acetoacetyl-CoA + NADPH + H+ (R01976, EC 1.1.1.157). Catalysed by 3-hydroxybutyryl-CoA dehydrogenase: N2K98_03245, N2K98_03690.
  2-Oxoglutarate => Succinyl-CoA. 2-Oxoglutarate + CoA + NAD+ <=> Succinyl-CoA + CO2 + NADH + H+ (R08549, EC 1.2.1.105). Catalysed by dihydrolipoyl dehydrogenase: lpdA; multifunctional 2-oxoglutarate metabolism enzyme: N2K98_11930.
  alpha-D-Glucose 6-phosphate <=> beta-D-Fructose 6-phosphate (R02740, EC 5.3.1.9). Catalysed by glucose-6-phosphate isomerase: N2K98_08970.
  L-Serine => Ammonia + Pyruvate. L-Serine <=> Pyruvate + Ammonia (R00220, EC 4.3.1.17, 4.3.1.19). Catalysed by L-serine dehydratase: N2K98_16360; threonine dehydratase: ilvA (N2K98_04420).
  D-Gluconic acid => 6-Phospho-D-gluconate. ATP + D-Gluconic acid <=> ADP + 6-Phospho-D-gluconate (R01737, EC 2.7.1.12). Catalysed by gluconokinase: N2K98_00155.
  Formaldehyde => Formate. Formaldehyde + NAD+ + H2O <=> Formate + NADH + H+ (R00604, EC 1.2.1.46). Catalysed by glutathione-independent formaldehyde dehydrogenase: fdhA (N2K98_13735).
  Formamide => Formate + Ammonia. Formamide + H2O <=> Formate + Ammonia (R00524, EC 3.5.1.49). Catalysed by formamidase: N2K98_01495.
  D-Glucono-1,5-lactone => D-Gluconic acid. D-Glucono-1,5-lactone + H2O <=> D-Gluconic acid (R01519, EC 3.1.1.17). Catalysed by gluconolactonase: N2K98_15480.

## Other genes on the map
  prpB (N2K98_06530): methylisocitrate lyase [K03417; EC 4.1.3.30]
  N2K98_15455: glucose 1-dehydrogenase [K22969; EC 1.1.1.47]

## Modules complete in this genome
  Serine biosynthesis, glycerate-3P => serine (M00020)
  Cysteine biosynthesis, serine => cysteine (M00021)
  Citrate cycle, first carbon oxidation, oxaloacetate => 2-oxoglutarate (M00010)
  Citrate cycle, second carbon oxidation, 2-oxoglutarate => oxaloacetate (M00011)
  Glycolysis, core module involving three-carbon compounds (M00002)
  Pentose phosphate pathway (Pentose phosphate cycle) (M00004)
  PRPP biosynthesis, ribose-5P => PRPP (M00005)
  Pentose phosphate pathway, oxidative phase, glucose-6P => ribulose-5P (M00006)
  Glycolysis (Embden-Meyerhof pathway), glucose => pyruvate (M00001)
  Pentose phosphate pathway, non-oxidative phase, fructose-6P => ribose-5P (M00007)
  Citrate cycle (TCA cycle, Krebs cycle) (M00009)
  Glycine cleavage system (M00621)
  Phosphate acetyltransferase-acetate kinase pathway, acetyl-CoA => acetate (M00579)
  Pyruvate oxidation, pyruvate => acetyl-CoA (M00307)
  Methylcitrate cycle (M00982)
